Taurine and hypotaurine metabolism in Salmonella enterica subsp enterica serovar Agona str 30 H 04
Subsystem of AGORA2 Salmonella enterica subsp enterica serovar Agona str 30 H 04, a genome-scale metabolic model of Salmonella enterica subsp enterica serovar Agona str 30 H 04, version 2.01. It holds 3 reactions and 7 genes.

reaction | equation | compartment | EC | gene rule | PMID
LCYSTCBOXL: 3-Sulfoalanine Carboxy-Lyase | L-cysteate(1-) + proton → Carbon dioxide + Taurine | cytosol | 4.1.1.15, 4.1.1.29 | WP_001278580.1 or WP_000978690.1 | -
TAUAT: L-arginine:taurine amidinotransferase | L-arginine + Taurine ⇌ Ornithine + Taurocyamine | cytosol | - | WP_000130175.1 or SA30_RS10955 or SA30_RS19535 or SA30_RS12045 | -
r0381: Hypotaurine:NAD+ Oxidoreductase | Water + Hypotaurine + Nicotinamide adenine dinucleotide ⇌ proton + Nicotinamide adenine dinucleotide - reduced + Taurine | cytosol | - | WP_000160777.1 | -